One subsystem of LF_bin_27_pep (JianfengLiu1/Biohydrogen_GEMs_iMeta), a genome-scale metabolic model of an organism or community that the file does not name: 8 reactions and 8 genes.
The model file names no subsystems; reactions are grouped by the subsystem or pathway that their identifiers have in BiGG, VMH, KEGG or MetaCyc, so a group may be only a fragment of its pathway.

- 2-Amino-4-hydroxy-6-(erythro-1,2,3-trihydroxypropyl)dihydropteridine triphosphate + 3 H2O => Dihydroneopterin + 2 H+ + 3 Phosphate in the cytosol. Alkaline phosphatase  Dihydroneopterin (EC 3.1.3.1), encoded by LF_bin_27_GM000918.
- 5-Formiminotetrahydrofolate + 2 H+ => 5,10-Methenyltetrahydrofolate + Ammonium in the cytosol. Formimidoyltransferase cyclodeaminase reversible (EC 4.3.1.4), encoded by LF_bin_27_GM000616.
- H2O + 5,10-Methenyltetrahydrofolate <=> 10-Formyltetrahydrofolate + H+ in the cytosol. Methenyltetrahydrofolate cyclohydrolase (EC 1.5.1.15, 3.5.4.9), encoded by LF_bin_27_GM000652.
- 5,10-Methylenetetrahydrofolate + NADP+ <=> 5,10-Methenyltetrahydrofolate + NADPH in the cytosol. Methylenetetrahydrofolate dehydrogenase (NADP) (EC 1.5.1.5), encoded by LF_bin_27_GM000652.
- ATP + Formate + 5,6,7,8-Tetrahydrofolate => 10-Formyltetrahydrofolate + ADP + Phosphate in the cytosol. Formate-tetrahydrofolate ligase (EC 6.3.4.3), encoded by LF_bin_27_GM000651.
- Glycine + NAD+ + 5,6,7,8-Tetrahydrofolate => CO2 + 5,10-Methylenetetrahydrofolate + NADH + Ammonium in the cytosol. Glycine Cleavage System (EC 1.4.4.2, 1.8.1.4, 2.1.2.10), encoded by LF_bin_27_GM001330 or (LF_bin_27_GM001329 and LF_bin_27_GM001331) or (LF_bin_27_GM001329 and LF_bin_27_GM001330 and LF_bin_27_GM001331).
- 2 Amino 4 hydroxy 6 hydroxymethyl 7 8 dihydropteridine + ATP => 2 Amino 4 hydroxy 6 hydroxymethyl 7 8 dihydropteridine diphosphate + AMP + H+ in the cytosol. 2-amino-4-hydroxy-6-hydroxymethyldihydropteridine diphosphokinase, no gene assigned.
- 2 Amino 4 hydroxy 6 hydroxymethyl 7 8 dihydropteridine diphosphate + 4-Aminobenzoate => Dihydropteroate + Diphosphate in the cytosol. Dihydropteroate synthase (EC 2.5.1.15), encoded by LF_bin_27_GM001381.

Subsystem: Folate Metabolism